Sulfur relay system - Vibrio cholerae O1 El Tor N16961
KEGG pathway vch04122
Organism: Vibrio cholerae O1 El Tor N16961 (Prokaryotes > Bacteria > other Gammaproteobacteria > Vibrio)
Projected from a reference pathway through KEGG orthologs, so not all of it need apply to this organism.
Class: Genetic Information Processing > Folding, sorting and degradation

Ubiquitin and ubiquitin-like proteins (Ubls) are signalling messengers that control many cellular functions, such as cell proliferation, apoptosis, and DNA repair. It is suggested that Ub-protein modification evolved from prokaryotic sulfurtransfer systems. Molybdenum cofactor (Moco) and thiamin are sulfur-containing cofactors whose biosynthesis includes a key sulfur transfer step that uses unique sulfur carrier proteins, MoaD and ThiS. Ubiquitin, MoaD, and ThiS are all structurally related proteins whose C-termini are activated through adenylation by homologous E1-like enzymes. s2T biosynthesis may share similar chemistry with Moco and thiamin synthesis. In Saccharomyces cerevisiae, Urm1 and Uba4 function as part of a ubl protein conjugation system, though they have sequence homology to bacterial sulfur-transfer enzymes and the ability to function in sulfur transfer.

## Interactions and regulation (reference wiring, genes placed by orthology)
* VC_0748 [iscS] activates VC_A0620 [TST].
* VC_0748 [iscS] activates VC_0024 [tusA]/VC_2163 [tusA].
* VC_0024 [tusA]/VC_2163 [tusA] activates VC_0356 [tusD].
* VC_0356 [tusD] activates VC_0357 [tusC] and VC_1356 [tusE].
* VC_1356 [tusE] activates VC_1128 [mnmA] by binding.
* VC_1027 [moaD] binds VC_A0618 [moeB].
* VC_1027 [moaD] activates VC_1028 [MOCS2B].
* VC_0748 [iscS] activates VC_A0618 [moeB].
* VC_0358 [tusB] activates VC_0357 [tusC].

## Genes
* VC_0748: aminotransferase NifS, class V [K04487; EC 2.8.1.7]
* VC_A0620: thiosulfate sulfurtransferase SseA, putative [K01011; EC 2.8.1.1, 2.8.1.2]
* VC_0024: conserved hypothetical protein [K04085; EC 2.8.1.-]
* VC_2163: conserved hypothetical protein [K04085; EC 2.8.1.-]
* VC_0358: conserved hypothetical protein [K07237]
* VC_0357: conserved hypothetical protein [K07236]
* VC_0356: conserved hypothetical protein [K07235; EC 2.8.1.-]
* [EC:2.8.1.-]
* VC_1356: sulfite reductase, gamma subunit-related protein [K11179; EC 2.8.1.-]
* VC_1128: tRNA (5-methylaminomethyl-2-thiouridylate)-methyltransferase [K00566; EC 2.8.1.13]
* VC_1028: molybdenum cofactor biosynthesis protein E [K03635; EC 2.8.1.12]
* VC_1024: molybdenum cofactor biosynthesis protein [K03639; EC 4.1.99.22]
* VC_1027: molybdenum cofactor biosynthesis protein [K03636]
* VC_A0618: molybdopterin biosynthesis MoeB protein [K21029; EC 2.7.7.80]
* VC_1026: molybdenum cofactor biosynthesis protein [K03637; EC 4.6.1.17]
